Reactions with no subsystem in Saccharomyces cerevisiae S288C (part 1 of 10)
Subsystem of The Consensus Genome-Scale Metabolic Model of Yeast (kaistsystemsbiology/MEResource), a genome-scale metabolic model of Saccharomyces cerevisiae S288C. It holds 1405 reactions and 217 genes.

reaction | equation | compartment | EC | gene rule | PMID
r_0013: 2,3-diketo-5-methylthio-1-phosphopentane degradation reaction | 5-(methylsulfanyl)-2,3-dioxopentyl phosphate + 3 H2O -> 4-methylthio-2-oxobutanoate + formate + 6 H+ + phosphate | cytoplasm | 1.13.11.54, 3.1.3.77 | UTR4 [YEL038W] and ADI1 [YMR009W] | 14506228
r_4660: 2-oxo acid decarboxylase | 4-methylthio-2-oxobutanoate + H+ <-> CO2 + methional | cytoplasm | 4.1.1.1 | ARO9 [YHR137W] | -
r_4663: aldehyde dehydrogenase (methionol, NADP) | H+ + NADPH + methional -> NADP(+) + methionol | cytoplasm | 1.1.1.-, 1.1.1.2 | ADH7 [YCR105W] or YPR1 [YDR368W] or ADH6 [YMR318C] | -
r_0234: C-3 sterol dehydrogenase | NADP(+) + zymosterol intermediate 1c -> CO2 + NADPH + zymosterol intermediate 2 | cytoplasm | 1.1.1.170 | ERG26 [YGL001C] | 22194828
r_4158: NADPH2:quinone oxidoreductase | H+ + NADPH + 2 quinone <-> NADP(+) + 2 1,4-benzosemiquinone | cytoplasm | 1.6.5.5 | ZTA1 [YBR046C] | -
r_4198: Benzil reductase ((S)-benzoin forming) IRC24 (EC 1.1.1.320) (Increased recombination centers protein 24) | NADP(+) + (S)-benzoin <-> H+ + NADPH + benzil | cytoplasm | 1.1.1.320 | IRC24 [YIR036C] | -
r_4598: cofactor pseudoreaction | 0.00019 CoA + 1e-05 FAD + 0.00265 NAD + 0.00015 NADH + 0.00057 NADP(+) + 0.0027 NADPH + 0.00099 riboflavin + 1.2e-06 TDP + 6.34e-05 THF + 1e-06 heme a -> cofactor | cytoplasm | - | - | -
r_4041: biomass pseudoreaction | 55.3 ATP + 55.3 H2O + lipid + protein + carbohydrate + RNA + DNA + cofactor + ion -> 55.3 ADP + biomass + 55.3 H+ + 55.3 phosphate | cytoplasm | - | - | -
r_4690: alcohol acetyltransferase (methionol) | acetyl-CoA + methionol -> CoA + methionyl acetate | cytoplasm | 2.3.1.84 | ATF2 [YGR177C] or ATF1 [YOR377W] or EAT1 [YGR015C] | -
r_0059: 3-isopropylmalate 3-methyltransferase | (2R,3S)-3-isopropylmalate + S-adenosyl-L-methionine -> 3-hydroxy-2-isopropyl-4-methoxy-4-oxobutanoate + S-adenosyl-L-homocysteine | cytoplasm | 2.1.1.145 | TMT1 [YER175C] | 15147181
r_0073: 4PP-IP5 depyrophosphorylation to IP6 | 4-diphospho-1D-myo-inositol pentakisphosphate + H2O -> H+ + myo-inositol hexakisphosphate + phosphate | cytoplasm | 2.7.4.21, 2.7.4.24, 3.6.1.52, 3.6.1.60 | VIP1 [YLR410W] or DDP1 [YOR163W] | 17412958
r_0074: 4PP-IP5 pyrophosphorylation to 4,5-PP2-IP4 | 4-diphospho-1D-myo-inositol pentakisphosphate + ATP + H+ -> 4,5-bis(diphospho)-1D-myo-inositol tetrakisphosphate + ADP | cytoplasm | 2.7.4.21 | KCS1 [YDR017C] | 17412958
r_0088: 5PP-IP5 pyrophosphorylation to 4,5-PP2-IP4 | 5-diphospho-1D-myo-inositol pentakisphosphate + 2 H+ + phosphate <-> 4,5-bis(diphospho)-1D-myo-inositol tetrakisphosphate + H2O | cytoplasm | 2.7.4.21, 2.7.4.24 | VIP1 [YLR410W] | 17412958
r_0082: 5-diphosphoinositol-1,2,3,4,6-pentakisphosphate diphosphohydrolase | 5-diphospho-1D-myo-inositol pentakisphosphate + H2O -> H+ + myo-inositol hexakisphosphate + phosphate | cytoplasm | 3.6.1.52, 3.6.1.60 | DDP1 [YOR163W] | 10419486
r_0089: 5PP-IP5 pyrophosphorylation to 5,6-PP2-IP4 | 5-diphospho-1D-myo-inositol pentakisphosphate + 2 H+ + phosphate <-> 5,6-bis(diphospho)-1D-myo-inositol tetrakisphosphate + H2O | cytoplasm | 2.7.4.21, 2.7.4.24 | VIP1 [YLR410W] | 17412958
r_0357: diphosphoinositol-1,3,4,6-tetrakisphosphate diphosphohydrolase | 5,6-bis(diphospho)-1D-myo-inositol tetrakisphosphate + 3 H2O -> 3 H+ + myo-inositol 1,3,4,5,6-pentakisphosphate + 3 phosphate | cytoplasm | 3.6.1.52, 3.6.1.60 | DDP1 [YOR163W] | 10419486
r_0358: diphosphoinositol-1,3,4,6-tetrakisphosphate synthase | ATP + 2 H+ + myo-inositol 1,3,4,5,6-pentakisphosphate + 2 phosphate -> 5,6-bis(diphospho)-1D-myo-inositol tetrakisphosphate + ADP + 2 H2O | cytoplasm | 2.7.4.21 | KCS1 [YDR017C] | 11956213
r_0092: 6PP-IP5 depyrophosphorylation to IP6 | 6-diphospho-1D-myo-inositol pentakisphosphate + H2O -> H+ + myo-inositol hexakisphosphate + phosphate | cytoplasm | 2.7.4.21, 2.7.4.24, 3.6.1.52, 3.6.1.60 | VIP1 [YLR410W] or DDP1 [YOR163W] | 17412958
r_0093: 6PP-IP5 pyrophosphorylation to 5,6-PP2-IP4 | 6-diphospho-1D-myo-inositol pentakisphosphate + ATP + H+ -> 5,6-bis(diphospho)-1D-myo-inositol tetrakisphosphate + ADP | cytoplasm | 2.7.4.21 | KCS1 [YDR017C] | 17412958
r_0096: acetohydroxy acid isomeroreductase | 2-acetyllactic acid + H+ + NADPH -> (R)-2,3-dihydroxy-3-methylbutanoate + NADP(+) | mitochondrion | 1.1.1.86 | ILV5 [YLR355C] | 8972574
r_0137: acylation of GPI inositol at 2 position, GPI-anchor assembly, step 3 | 6-(alpha-D-glucosaminyl)-1-phosphatidyl-1D-myo-inositol + palmitoyl-CoA <-> 6-(alpha-D-glucosaminyl)-O-acyl-1-phosphatidyl-1D-myo-inositol + CoA | endoplasmic reticulum | 2.3.-.- | GWT1 [YJL091C] | 12714589
r_0519: GPI-anchor assembly, step 5 | 6-(alpha-D-glucosaminyl)-O-acyl-1-phosphatidyl-1D-myo-inositol + dolichyl D-mannosyl phosphate <-> 6-O-[alpha-D-mannosyl-(1->4)-alpha-D-glucosaminyl]-O-acyl-1-phosphatidyl-1D-myo-inositol + dolichyl phosphate | endoplasmic reticulum | 2.4.1.- | PBN1 [YCL052C] and GPI14 [YJR013W] | 11102867
r_0520: GPI-anchor assembly, step 6 | 6-O-[alpha-D-mannosyl-(1->4)-alpha-D-glucosaminyl]-O-acyl-1-phosphatidyl-1D-myo-inositol + phosphatidylethanolamine backbone <-> 6-O-{2-O-[(2-aminoethyl)phosphoryl]-alpha-D-mannosyl-(1->4)-alpha-D-glucosaminyl}-O-acyl-1-phosphatidyl-1D-myo-inositol | endoplasmic reticulum | 2.-.-.- | MCD4 [YKL165C] | 11102867
r_0521: GPI-anchor assembly, step 7 | 6-O-{2-O-[(2-aminoethyl)phosphoryl]-alpha-D-mannosyl-(1->4)-alpha-D-glucosaminyl}-O-acyl-1-phosphatidyl-1D-myo-inositol + dolichyl D-mannosyl phosphate <-> 6-O-{alpha-D-mannosyl-(1->6)-2-O-[(2-aminoethyl)phosphoryl]-alpha-D-mannosyl-(1->4)-alpha-D-glucosaminyl}-O-acyl-1-phosphatidyl-1D-myo-inositol + dolichyl phosphate | endoplasmic reticulum | 2.4.1.- | GPI18 [YBR004C] | 15623507
r_0522: GPI-anchor assembly, step 8 | 6-O-{alpha-D-mannosyl-(1->6)-2-O-[(2-aminoethyl)phosphoryl]-alpha-D-mannosyl-(1->4)-alpha-D-glucosaminyl}-O-acyl-1-phosphatidyl-1D-myo-inositol + dolichyl D-mannosyl phosphate <-> 6-O-{alpha-D-mannosyl-(1->2)-alpha-D-mannosyl-(1->6)-2-O-[(2-aminoethyl)phosphoryl]-alpha-D-mannosyl-(1->4)-alpha-D-glucosaminyl}-O-acyl-1-phosphatidyl-1D-myo-inositol | endoplasmic reticulum | 2.4.1.- | GPI10 [YGL142C] | 11102867
r_0523: GPI-anchor assembly, step 9 | 6-O-{alpha-D-mannosyl-(1->2)-alpha-D-mannosyl-(1->6)-2-O-[(2-aminoethyl)phosphoryl]-alpha-D-mannosyl-(1->4)-alpha-D-glucosaminyl}-O-acyl-1-phosphatidyl-1D-myo-inositol + phosphatidylethanolamine backbone <-> 6-[6-(2-aminoethylphosphoryl)-alpha-mannosyl-(1->6)-2-(2-aminoethylphosphoryl)-alpha-mannosyl-(1->6)-alpha-2-(2-aminoethylphosphoryl)mannosyl-(1->4)-alpha-glucosaminyl]-O-acyl-1-phosphatidyl-1D-myo-inositol + diglyceride backbone | endoplasmic reticulum | 2.-.-.- | GPI11 [YDR302W] or GPI13 [YLL031C] | 10793139
r_0155: ADP-ribose 2,3-cyclic phosphodiesterase | 2',3'-cyclic AMP + H2O -> adenosine 2'-phosphate + H+ | cytoplasm | 3.1.4.37 | CPD1 [YGR247W] | 10734185
r_4495: alkaline phosphatase | adenosine 2'-phosphate + H2O -> adenosine + phosphate | cytoplasm | 3.1.3.- | - | -
r_0192: alpha 1,2-mannosyltransferase | beta-D-mannosyldiacetylchitobiosyldiphosphodolichol + GDP-alpha-D-mannose + H+ -> alpha-D-mannosyl-beta-D-mannosyldiacetylchitobiosyldiphosphodolichol + GDP | Golgi | 2.4.1.- | KTR4 [YBR199W] or KTR3 [YBR205W] or KRE2 [YDR483W] or YUR1 [YJL139C] or KTR2 [YKR061W] or KTR5 [YNL029C] or KTR1 [YOR099W] or KTR6 [YPL053C] | 14752117, 21623372, 8631921, 9020857
r_0228: beta-1,4 mannosyltransferase | GDP-alpha-D-mannose + N,N'-diacetylchitobiosyldiphosphodolichol -> beta-D-mannosyldiacetylchitobiosyldiphosphodolichol + GDP + H+ | cytoplasm | 2.4.1.142 | ALG1 [YBR110W] | 6368538
r_0229: biotin synthase | dethiobiotin + polysulphur <-> biotin + 2 H+ | cytoplasm | 2.8.1.6 | BIO2 [YGR286C] | -
r_0235: C-3 sterol dehydrogenase (4-methylzymosterol) | 4beta-methylzymosterol-4alpha-carboxylic acid + NAD -> 3-dehydro-4-methylzymosterol + CO2 + NADH | cytoplasm | 1.1.1.170 | ERG26 [YGL001C] | -
r_0238: C-4 methyl sterol oxidase | 4alpha-methylzymosterol + H+ + NADPH + oxygen -> H2O + NADP(+) + zymosterol intermediate 1a | cytoplasm | 1.14.13.72 | ERG25 [YGR060W] | -
r_0240: C-4 methyl sterol oxidase | NADPH + oxygen + zymosterol intermediate 1b -> H2O + NADP(+) + zymosterol intermediate 1c | cytoplasm | 1.14.13.72 | ERG25 [YGR060W] | 22194828
r_0283: cis-prenyltransferase step 03 | isopentenyl diphosphate + pentaprenyl diphosphate -> diphosphate + hexaprenyl diphosphate | lipid particle | 2.5.1.87 | RER2 [YBR002C] or SRT1 [YMR101C] | 12702274
r_0284: cis-prenyltransferase step 04 | hexaprenyl diphosphate + isopentenyl diphosphate -> diphosphate + heptaprenyl diphosphate | lipid particle | 2.5.1.87 | RER2 [YBR002C] or SRT1 [YMR101C] | 12702274
r_0285: cis-prenyltransferase step 05 | heptaprenyl diphosphate + isopentenyl diphosphate -> diphosphate + octaprenyl diphosphate | lipid particle | 2.5.1.87 | RER2 [YBR002C] or SRT1 [YMR101C] | 12702274
r_0286: cis-prenyltransferase step 06 | isopentenyl diphosphate + octaprenyl diphosphate -> diphosphate + nonaprenyl diphosphate | lipid particle | 2.5.1.87 | RER2 [YBR002C] or SRT1 [YMR101C] | 12702274
r_0287: cis-prenyltransferase step 07 | isopentenyl diphosphate + nonaprenyl diphosphate -> decaprenyl diphosphate + diphosphate | lipid particle | 2.5.1.87 | RER2 [YBR002C] or SRT1 [YMR101C] | 12702274
r_0288: cis-prenyltransferase step 08 | decaprenyl diphosphate + isopentenyl diphosphate -> diphosphate + undecaprenyl diphosphate | lipid particle | 2.5.1.87 | RER2 [YBR002C] or SRT1 [YMR101C] | 12702274
r_0289: cis-prenyltransferase step 09 | isopentenyl diphosphate + undecaprenyl diphosphate -> diphosphate + dodecaprenyl diphosphate | lipid particle | 2.5.1.87 | RER2 [YBR002C] or SRT1 [YMR101C] | 12702274
r_0290: cis-prenyltransferase step 10 | dodecaprenyl diphosphate + isopentenyl diphosphate -> diphosphate + tridecaprenyl diphosphate | lipid particle | 2.5.1.87 | RER2 [YBR002C] or SRT1 [YMR101C] | 12702274
r_0291: cis-prenyltransferase step 11 | isopentenyl diphosphate + tridecaprenyl diphosphate -> diphosphate + tetradecaprenyl diphosphate | lipid particle | 2.5.1.87 | RER2 [YBR002C] or SRT1 [YMR101C] | 12702274
r_0292: cis-prenyltransferase step 12 | isopentenyl diphosphate + tetradecaprenyl diphosphate -> diphosphate + pentadecaprenyl diphosphate | lipid particle | 2.5.1.87 | RER2 [YBR002C] or SRT1 [YMR101C] | 12702274
r_0293: cis-prenyltransferase step 13 | isopentenyl diphosphate + pentadecaprenyl diphosphate -> diphosphate + hexadecaprenyl diphosphate | lipid particle | 2.5.1.87 | RER2 [YBR002C] or SRT1 [YMR101C] | 12702274
r_0294: cis-prenyltransferase step 14 | hexadecaprenyl diphosphate + isopentenyl diphosphate <-> diphosphate + heptadecaprenyl diphosphate | lipid particle | 2.5.1.87 | RER2 [YBR002C] or SRT1 [YMR101C] | 12702274
r_0295: cis-prenyltransferase step 15 | heptadecaprenyl diphosphate + isopentenyl diphosphate <-> diphosphate + octadecaprenyl diphosphate | lipid particle | 2.5.1.87 | RER2 [YBR002C] or SRT1 [YMR101C] | 12702274
r_0296: cis-prenyltransferase step 16 | isopentenyl diphosphate + octadecaprenyl diphosphate -> diphosphate + nonadecaprenyl diphosphate | lipid particle | 2.5.1.87 | RER2 [YBR002C] or SRT1 [YMR101C] | 12702274
r_0297: cis-prenyltransferase step 17 | isopentenyl diphosphate + nonadecaprenyl diphosphate -> diphosphate + icosaprenyl diphosphate | lipid particle | 2.5.1.87 | RER2 [YBR002C] or SRT1 [YMR101C] | 12702274
r_0298: cis-prenyltransferase step 18 | icosaprenyl diphosphate + isopentenyl diphosphate -> diphosphate + henicosaprenyl diphosphate | lipid particle | 2.5.1.87 | RER2 [YBR002C] or SRT1 [YMR101C] | 12702274
r_0299: cis-prenyltransferase step 19 | henicosaprenyl diphosphate + isopentenyl diphosphate -> diphosphate + docosaprenyl diphosphate | lipid particle | 2.5.1.87 | RER2 [YBR002C] or SRT1 [YMR101C] | 12702274
r_0510: glycogen (starch) synthase | UDP-D-glucose -> glycogen + H+ + UDP | cytoplasm | 2.4.1.11, 2.4.1.186 | (GSY1 [YFR015C] and GLG2 [YJL137C]) or (GSY1 [YFR015C] and GLG1 [YKR058W]) or (GLG2 [YJL137C] and GSY2 [YLR258W]) or (GLG1 [YKR058W] and GSY2 [YLR258W]) | 8900126
r_0551: hydrogen peroxide reductase (thioredoxin) | H+ + hydrogen peroxide + TRX1 -> 2 H2O + TRX1 disulphide | mitochondrion | 1.11.1.15 | PRX1 [YBL064C] and TRX3 [YCR083W] | 10821871
r_0552: hydrogen peroxide reductase (thioredoxin) | H+ + hydrogen peroxide + TRX1 -> 2 H2O + TRX1 disulphide | peroxisome | 1.11.1.15 | (TRX2 [YGR209C] and AHP1 [YLR109W]) or (TRX1 [YLR043C] and AHP1 [YLR109W]) | 14640681
r_0572: inositol-1,3,4,5-triphosphate 6-kinase, nucleus | 1D-myo-inositol 1,3,4,5-tetrakisphosphate + ATP -> ADP + H+ + myo-inositol 1,3,4,5,6-pentakisphosphate | nucleus | 2.7.1.151 | ARG82 [YDR173C] | 11956213
r_0596: IPS phospholipase C | H2O + mannosylinositol phosphorylceramide A (C24) -> ceramide-1 (C24) + mannose-1D-myo-inositol 1-phosphate | endoplasmic reticulum | 3.1.4.- | ISC1 [YER019W] | 11006294, 18296751
r_0259: ceramide-1 hydroxylase (24C) | ceramide-1 (C24) + H+ + NADPH + oxygen -> ceramide-2 (C24) + H2O + NADP(+) | endoplasmic reticulum | 1.-.-.- | SUR2 [YDR297W] | 18296751, 9368039
r_0267: ceramide-3 synthase (24C) | ceramide-2 (C24) + H+ + NADPH + oxygen -> ceramide-3 (C24) + H2O + NADP(+) | endoplasmic reticulum | 1.-.-.- | SCS7 [YMR272C] | 18296751, 9368039
r_0269: ceramide-4 synthase (24C) | ceramide-3 (C24) + H+ + NADPH + oxygen -> ceramide-4 (C24) + H2O + NADP(+) | endoplasmic reticulum | 1.-.-.- | SCS7 [YMR272C] | 18296751, 9368039
r_0342: dihydroceramidase | ceramide-2 (C24) + H2O -> lignoceric acid + phytosphingosine | endoplasmic reticulum | 3.5.1.- | YDC1 [YPL087W] | 10900202, 18296751
r_0340: dihydroceramidase | lignoceric acid + sphinganine <-> ceramide-1 (C24) + H2O | endoplasmic reticulum | 3.5.1.- | YDC1 [YPL087W] | 10900202, 18296751
r_0260: ceramide-1 hydroxylase (24C) | ceramide-1 (C24) + H+ + NADPH + oxygen -> ceramide-2' (C24) + H2O + NADP(+) | endoplasmic reticulum | 1.-.-.- | SCS7 [YMR272C] | 18296751, 9368039
r_0919: phytoceramidase | lignoceric acid + phytosphingosine -> ceramide-2 (C24) + H2O | endoplasmic reticulum | 3.5.1.- | YPC1 [YBR183W] | 10702247, 18296751
r_1006: sphingolipid long chain base kinase (phytosphingosine) | ATP + phytosphingosine -> ADP + H+ + phytosphingosine 1-phosphate | endoplasmic reticulum | 2.7.1.91 | LCB5 [YLR260W] or LCB4 [YOR171C] | 18296751, 9677363
r_0921: Phytosphingosine phosphate lyase | phytosphingosine 1-phosphate -> 2-hydroxyhexadecanal + O-phosphoethanolamine | endoplasmic reticulum | 4.1.2.27 | DPL1 [YDR294C] | 18296751, 9334171
r_0597: IPS phospholipase C | H2O + mannosylinositol phosphorylceramide A (C26) -> ceramide-1 (C26) + mannose-1D-myo-inositol 1-phosphate | endoplasmic reticulum | 3.1.4.- | ISC1 [YER019W] | 11006294, 18296751
r_0261: ceramide-1 hydroxylase (26C) | ceramide-1 (C26) + H+ + NADPH + oxygen -> ceramide-2 (C26) + H2O + NADP(+) | endoplasmic reticulum | 1.-.-.- | SUR2 [YDR297W] | 18296751, 9368039
r_0268: ceramide-3 synthase (26C) | ceramide-2 (C26) + H+ + NADPH + oxygen -> ceramide-3 (C26) + H2O + NADP(+) | endoplasmic reticulum | 1.-.-.- | SCS7 [YMR272C] | 18296751, 9368039
r_0270: ceramide-4 synthase (26C) | ceramide-3 (C26) + H+ + NADPH + oxygen -> ceramide-4 (C26) + H2O + NADP(+) | endoplasmic reticulum | 1.-.-.- | SCS7 [YMR272C] | 18296751, 9368039
r_0343: dihydroceramidase | ceramide-2 (C26) + H2O -> cerotic acid + phytosphingosine | endoplasmic reticulum | 3.5.1.- | YDC1 [YPL087W] | 10900202, 18296751
r_0341: dihydroceramidase | cerotic acid + sphinganine <-> ceramide-1 (C26) + H2O | endoplasmic reticulum | 3.5.1.- | YDC1 [YPL087W] | 10900202, 18296751
r_0262: ceramide-1 hydroxylase (26C) | ceramide-1 (C26) + H+ + NADPH + oxygen -> ceramide-2' (C26) + H2O + NADP(+) | endoplasmic reticulum | 1.-.-.- | SCS7 [YMR272C] | 18296751, 9368039
r_0598: IPS phospholipase C | H2O + mannosylinositol phosphorylceramide B' (C24) -> ceramide-2' (C24) + mannose-1D-myo-inositol 1-phosphate | endoplasmic reticulum | 3.1.4.- | ISC1 [YER019W] | 11006294, 18296751
r_0599: IPS phospholipase C | H2O + mannosylinositol phosphorylceramide B' (C26) -> ceramide-2' (C26) + mannose-1D-myo-inositol 1-phosphate | endoplasmic reticulum | 3.1.4.- | ISC1 [YER019W] | 11006294, 18296751
r_0600: IPS phospholipase C | H2O + mannosylinositol phosphorylceramide B (C24) -> ceramide-2 (C24) + mannose-1D-myo-inositol 1-phosphate | endoplasmic reticulum | 3.1.4.- | ISC1 [YER019W] | 11006294, 18296751
r_0601: IPS phospholipase C | H2O + mannosylinositol phosphorylceramide B (C26) -> ceramide-2 (C26) + mannose-1D-myo-inositol 1-phosphate | endoplasmic reticulum | 3.1.4.- | ISC1 [YER019W] | 11006294, 18296751
r_0602: IPS phospholipase C | H2O + mannosylinositol phosphorylceramide C (C24) -> ceramide-3 (C24) + mannose-1D-myo-inositol 1-phosphate | endoplasmic reticulum | 3.1.4.- | ISC1 [YER019W] | 11006294, 18296751
r_0603: IPS phospholipase C | H2O + mannosylinositol phosphorylceramide C (C26) -> ceramide-3 (C26) + mannose-1D-myo-inositol 1-phosphate | endoplasmic reticulum | 3.1.4.- | ISC1 [YER019W] | 11006294, 18296751
r_0604: IPS phospholipase C | H2O + mannosylinositol phosphorylceramide D (C24) -> ceramide-4 (C24) + mannose-1D-myo-inositol 1-phosphate | endoplasmic reticulum | 3.1.4.- | ISC1 [YER019W] | 11006294, 18296751
r_0605: IPS phospholipase C | H2O + mannosylinositol phosphorylceramide D (C26) -> ceramide-4 (C26) + mannose-1D-myo-inositol 1-phosphate | endoplasmic reticulum | 3.1.4.- | ISC1 [YER019W] | 11006294, 18296751
r_0606: IPS phospholipase C | H2O + inositol phosphomannosylinositol phosphoceramide A (C24) -> ceramide-1 (C24) + mannose-(1D-myo-inositol 1-phosphate)2 | endoplasmic reticulum | 3.1.4.- | ISC1 [YER019W] | 11006294, 18296751
r_0607: IPS phospholipase C | H2O + inositol phosphomannosylinositol phosphoceramide A (C26) -> ceramide-1 (C26) + mannose-(1D-myo-inositol 1-phosphate)2 | endoplasmic reticulum | 3.1.4.- | ISC1 [YER019W] | 11006294, 18296751
r_0608: IPS phospholipase C | H2O + inositol phosphomannosylinositol phosphoceramide B' (C24) -> ceramide-2' (C24) + mannose-(1D-myo-inositol 1-phosphate)2 | endoplasmic reticulum | 3.1.4.- | ISC1 [YER019W] | 11006294, 18296751
r_0609: IPS phospholipase C | H2O + inositol phosphomannosylinositol phosphoceramide B' (C26) -> ceramide-2' (C26) + mannose-(1D-myo-inositol 1-phosphate)2 | endoplasmic reticulum | 3.1.4.- | ISC1 [YER019W] | 11006294, 18296751
r_0610: IPS phospholipase C | H2O + inositol phosphomannosylinositol phosphoceramide B (C24) -> ceramide-2 (C24) + mannose-(1D-myo-inositol 1-phosphate)2 | endoplasmic reticulum | 3.1.4.- | ISC1 [YER019W] | 11006294, 18296751
r_0611: IPS phospholipase C | H2O + inositol phosphomannosylinositol phosphoceramide B (C26) -> ceramide-2 (C26) + mannose-(1D-myo-inositol 1-phosphate)2 | endoplasmic reticulum | 3.1.4.- | ISC1 [YER019W] | 11006294, 18296751
r_0612: IPS phospholipase C | H2O + inositol phosphomannosylinositol phosphoceramide C (C24) -> ceramide-3 (C24) + mannose-(1D-myo-inositol 1-phosphate)2 | endoplasmic reticulum | 3.1.4.- | ISC1 [YER019W] | 11006294, 18296751
r_0613: IPS phospholipase C | H2O + inositol phosphomannosylinositol phosphoceramide C (C26) -> ceramide-3 (C26) + mannose-(1D-myo-inositol 1-phosphate)2 | endoplasmic reticulum | 3.1.4.- | ISC1 [YER019W] | 11006294, 18296751
r_0614: IPS phospholipase C | H2O + inositol phosphomannosylinositol phosphoceramide D (C24) -> ceramide-4 (C24) + mannose-(1D-myo-inositol 1-phosphate)2 | endoplasmic reticulum | 3.1.4.- | ISC1 [YER019W] | 11006294, 18296751
r_0615: IPS phospholipase C | H2O + inositol phosphomannosylinositol phosphoceramide D (C26) -> ceramide-4 (C26) + mannose-(1D-myo-inositol 1-phosphate)2 | endoplasmic reticulum | 3.1.4.- | ISC1 [YER019W] | 11006294, 18296751
r_0616: IPS phospholipase C | H2O + inositol-P-ceramide A (C24) -> 1D-myo-inositol 3-phosphate + ceramide-1 (C24) + 2 H+ | mitochondrion | 3.1.4.- | ISC1 [YER019W] | 17880915, 18296751
r_0617: IPS phospholipase C | H2O + inositol-P-ceramide A (C26) -> 1D-myo-inositol 3-phosphate + ceramide-1 (C26) + 2 H+ | mitochondrion | 3.1.4.- | ISC1 [YER019W] | 17880915, 18296751
r_0618: IPS phospholipase C | H2O + inositol-P-ceramide B' (C24) -> 1D-myo-inositol 3-phosphate + ceramide-2' (C24) + 2 H+ | mitochondrion | 3.1.4.- | ISC1 [YER019W] | 17880915, 18296751
r_0619: IPS phospholipase C | H2O + inositol-P-ceramide B' (C26) -> 1D-myo-inositol 3-phosphate + ceramide-2' (C26) + 2 H+ | mitochondrion | 3.1.4.- | ISC1 [YER019W] | 17880915, 18296751
r_0620: IPS phospholipase C | H2O + inositol-P-ceramide B (C24) -> 1D-myo-inositol 3-phosphate + ceramide-2 (C24) + 2 H+ | mitochondrion | 3.1.4.- | ISC1 [YER019W] | 17880915, 18296751
r_0621: IPS phospholipase C | H2O + inositol-P-ceramide B (C26) -> 1D-myo-inositol 3-phosphate + ceramide-2 (C26) + 2 H+ | mitochondrion | 3.1.4.- | ISC1 [YER019W] | 17880915, 18296751
r_0622: IPS phospholipase C | H2O + inositol-P-ceramide C (C24) -> 1D-myo-inositol 3-phosphate + ceramide-3 (C24) + 2 H+ | mitochondrion | 3.1.4.- | ISC1 [YER019W] | 17880915, 18296751
r_0623: IPS phospholipase C | H2O + inositol-P-ceramide C (C26) -> 1D-myo-inositol 3-phosphate + ceramide-3 (C26) + 2 H+ | mitochondrion | 3.1.4.- | ISC1 [YER019W] | 17880915, 18296751
r_0624: IPS phospholipase C | H2O + inositol-P-ceramide D (C24) -> 1D-myo-inositol 3-phosphate + ceramide-4 (C24) + 2 H+ | mitochondrion | 3.1.4.- | ISC1 [YER019W] | 17880915, 18296751
r_0625: IPS phospholipase C | H2O + inositol-P-ceramide D (C26) -> 1D-myo-inositol 3-phosphate + ceramide-4 (C26) + 2 H+ | mitochondrion | 3.1.4.- | ISC1 [YER019W] | 17880915, 18296751
r_0626: IPS phospholipase C | H2O + mannosylinositol phosphorylceramide A (C24) -> ceramide-1 (C24) + mannose-1D-myo-inositol 1-phosphate | mitochondrion | 3.1.4.- | ISC1 [YER019W] | 17880915, 18296751
r_0627: IPS phospholipase C | H2O + mannosylinositol phosphorylceramide A (C26) -> ceramide-1 (C26) + mannose-1D-myo-inositol 1-phosphate | mitochondrion | 3.1.4.- | ISC1 [YER019W] | 17880915, 18296751
r_0628: IPS phospholipase C | H2O + mannosylinositol phosphorylceramide B' (C24) -> ceramide-2' (C24) + mannose-1D-myo-inositol 1-phosphate | mitochondrion | 3.1.4.- | ISC1 [YER019W] | 17880915, 18296751
r_0629: IPS phospholipase C | H2O + mannosylinositol phosphorylceramide B' (C26) -> ceramide-2' (C26) + mannose-1D-myo-inositol 1-phosphate | mitochondrion | 3.1.4.- | ISC1 [YER019W] | 17880915, 18296751
r_0630: IPS phospholipase C | H2O + mannosylinositol phosphorylceramide B (C24) -> ceramide-2 (C24) + mannose-1D-myo-inositol 1-phosphate | mitochondrion | 3.1.4.- | ISC1 [YER019W] | 17880915, 18296751
r_0631: IPS phospholipase C | H2O + mannosylinositol phosphorylceramide B (C26) -> ceramide-2 (C26) + mannose-1D-myo-inositol 1-phosphate | mitochondrion | 3.1.4.- | ISC1 [YER019W] | 17880915, 18296751
r_0632: IPS phospholipase C | H2O + mannosylinositol phosphorylceramide C (C24) -> ceramide-3 (C24) + mannose-1D-myo-inositol 1-phosphate | mitochondrion | 3.1.4.- | ISC1 [YER019W] | 17880915, 18296751
r_0633: IPS phospholipase C | H2O + mannosylinositol phosphorylceramide C (C26) -> ceramide-3 (C26) + mannose-1D-myo-inositol 1-phosphate | mitochondrion | 3.1.4.- | ISC1 [YER019W] | 17880915, 18296751
r_0634: IPS phospholipase C | H2O + mannosylinositol phosphorylceramide D (C24) -> ceramide-4 (C24) + mannose-1D-myo-inositol 1-phosphate | mitochondrion | 3.1.4.- | ISC1 [YER019W] | 17880915, 18296751
r_0635: IPS phospholipase C | H2O + mannosylinositol phosphorylceramide D (C26) -> ceramide-4 (C26) + mannose-1D-myo-inositol 1-phosphate | mitochondrion | 3.1.4.- | ISC1 [YER019W] | 17880915, 18296751
r_0636: IPS phospholipase C | H2O + inositol phosphomannosylinositol phosphoceramide A (C24) -> ceramide-1 (C24) + mannose-(1D-myo-inositol 1-phosphate)2 | mitochondrion | 3.1.4.- | ISC1 [YER019W] | 17880915, 18296751
r_0637: IPS phospholipase C | H2O + inositol phosphomannosylinositol phosphoceramide A (C26) -> ceramide-1 (C26) + mannose-(1D-myo-inositol 1-phosphate)2 | mitochondrion | 3.1.4.- | ISC1 [YER019W] | 17880915, 18296751
r_0638: IPS phospholipase C | H2O + inositol phosphomannosylinositol phosphoceramide B' (C24) -> ceramide-2' (C24) + mannose-(1D-myo-inositol 1-phosphate)2 | mitochondrion | 3.1.4.- | ISC1 [YER019W] | 17880915, 18296751
r_0639: IPS phospholipase C | H2O + inositol phosphomannosylinositol phosphoceramide B' (C26) -> ceramide-2' (C26) + mannose-(1D-myo-inositol 1-phosphate)2 | mitochondrion | 3.1.4.- | ISC1 [YER019W] | 17880915, 18296751
r_0640: IPS phospholipase C | H2O + inositol phosphomannosylinositol phosphoceramide B (C24) -> ceramide-2 (C24) + mannose-(1D-myo-inositol 1-phosphate)2 | mitochondrion | 3.1.4.- | ISC1 [YER019W] | 17880915, 18296751
r_0641: IPS phospholipase C | H2O + inositol phosphomannosylinositol phosphoceramide B (C26) -> ceramide-2 (C26) + mannose-(1D-myo-inositol 1-phosphate)2 | mitochondrion | 3.1.4.- | ISC1 [YER019W] | 17880915, 18296751
r_0642: IPS phospholipase C | H2O + inositol phosphomannosylinositol phosphoceramide C (C24) -> ceramide-3 (C24) + mannose-(1D-myo-inositol 1-phosphate)2 | mitochondrion | 3.1.4.- | ISC1 [YER019W] | 17880915, 18296751
r_0643: IPS phospholipase C | H2O + inositol phosphomannosylinositol phosphoceramide C (C26) -> ceramide-3 (C26) + mannose-(1D-myo-inositol 1-phosphate)2 | mitochondrion | 3.1.4.- | ISC1 [YER019W] | 17880915, 18296751
r_0644: IPS phospholipase C | H2O + inositol phosphomannosylinositol phosphoceramide D (C24) -> ceramide-4 (C24) + mannose-(1D-myo-inositol 1-phosphate)2 | mitochondrion | 3.1.4.- | ISC1 [YER019W] | 17880915, 18296751
r_0645: IPS phospholipase C | H2O + inositol phosphomannosylinositol phosphoceramide D (C26) -> ceramide-4 (C26) + mannose-(1D-myo-inositol 1-phosphate)2 | mitochondrion | 3.1.4.- | ISC1 [YER019W] | 17880915, 18296751
r_0646: IPS phospholipase C | H2O + inositol-P-ceramide A (C24) -> 1D-myo-inositol 1-phosphate + ceramide-1 (C24) + 2 H+ | endoplasmic reticulum | 3.1.4.- | ISC1 [YER019W] | 11006294, 18296751
r_0647: IPS phospholipase C | H2O + inositol-P-ceramide A (C26) -> 1D-myo-inositol 1-phosphate + ceramide-1 (C26) + 2 H+ | endoplasmic reticulum | 3.1.4.- | ISC1 [YER019W] | 11006294, 18296751
r_0648: IPS phospholipase C | H2O + inositol-P-ceramide B' (C24) -> 1D-myo-inositol 1-phosphate + ceramide-2' (C24) + 2 H+ | endoplasmic reticulum | 3.1.4.- | ISC1 [YER019W] | 11006294, 18296751
r_0649: IPS phospholipase C | H2O + inositol-P-ceramide B' (C26) -> 1D-myo-inositol 1-phosphate + ceramide-2' (C26) + 2 H+ | endoplasmic reticulum | 3.1.4.- | ISC1 [YER019W] | 11006294, 18296751
r_0650: IPS phospholipase C | H2O + inositol-P-ceramide B (C24) -> 1D-myo-inositol 1-phosphate + ceramide-2 (C24) + 2 H+ | endoplasmic reticulum | 3.1.4.- | ISC1 [YER019W] | 11006294, 18296751
r_0651: IPS phospholipase C | H2O + inositol-P-ceramide B (C26) -> 1D-myo-inositol 1-phosphate + ceramide-2 (C26) + 2 H+ | endoplasmic reticulum | 3.1.4.- | ISC1 [YER019W] | 11006294, 18296751
r_0652: IPS phospholipase C | H2O + inositol-P-ceramide C (C24) -> 1D-myo-inositol 1-phosphate + ceramide-3 (C24) + 2 H+ | endoplasmic reticulum | 3.1.4.- | ISC1 [YER019W] | 11006294, 18296751
r_0653: IPS phospholipase C | H2O + inositol-P-ceramide C (C26) -> 1D-myo-inositol 1-phosphate + ceramide-3 (C26) + 2 H+ | endoplasmic reticulum | 3.1.4.- | ISC1 [YER019W] | 11006294, 18296751
r_0654: IPS phospholipase C | H2O + inositol-P-ceramide D (C24) -> 1D-myo-inositol 1-phosphate + ceramide-4 (C24) + 2 H+ | endoplasmic reticulum | 3.1.4.- | ISC1 [YER019W] | 11006294, 18296751
r_0655: IPS phospholipase C | H2O + inositol-P-ceramide D (C26) -> 1D-myo-inositol 1-phosphate + ceramide-4 (C26) + 2 H+ | endoplasmic reticulum | 3.1.4.- | ISC1 [YER019W] | 11006294, 18296751
r_0703: leukotriene A4 hydrolase | H2O + leukotriene A4 <-> (5S,6S)-di-HETE | cytoplasm | 3.3.2.6 | LAP2 [YNL045W] | 11601994
r_0704: leukotriene A4 hydrolase | H2O + leukotriene A4 <-> (5S,6S)-di-HETE | nucleus | 3.3.2.6 | LAP2 [YNL045W] | 11601994
r_0705: leukotriene A4 hydrolase | H2O + leukotriene A4 <-> Delta(6)-trans,Delta(8)-cis-leukotriene B4 | cytoplasm | 3.3.2.6 | LAP2 [YNL045W] | 11601994
r_0706: leukotriene A4 hydrolase | H2O + leukotriene A4 <-> Delta(6)-trans,Delta(8)-cis-leukotriene B4 | nucleus | 3.3.2.6 | LAP2 [YNL045W] | 11601994
r_0747: MIPC synthase | GDP-alpha-D-mannose + inositol-P-ceramide A (C24) -> GDP + H+ + mannosylinositol phosphorylceramide A (C24) | Golgi | 2.-.-.-, 2.4.-.- | (CSG2 [YBR036C] and CSH1 [YBR161W]) or (CSG2 [YBR036C] and SUR1 [YPL057C]) | 12954640, 18296751
r_0748: MIPC synthase | GDP-alpha-D-mannose + inositol-P-ceramide A (C26) -> GDP + H+ + mannosylinositol phosphorylceramide A (C26) | Golgi | 2.-.-.-, 2.4.-.- | (CSG2 [YBR036C] and CSH1 [YBR161W]) or (CSG2 [YBR036C] and SUR1 [YPL057C]) | 12954640, 18296751
r_0749: MIPC synthase | GDP-alpha-D-mannose + inositol-P-ceramide B' (C24) -> GDP + H+ + mannosylinositol phosphorylceramide B' (C24) | Golgi | 2.-.-.-, 2.4.-.- | (CSG2 [YBR036C] and CSH1 [YBR161W]) or (CSG2 [YBR036C] and SUR1 [YPL057C]) | 12954640, 18296751
r_0750: MIPC synthase | GDP-alpha-D-mannose + inositol-P-ceramide B' (C26) -> GDP + H+ + mannosylinositol phosphorylceramide B' (C26) | Golgi | 2.-.-.-, 2.4.-.- | (CSG2 [YBR036C] and CSH1 [YBR161W]) or (CSG2 [YBR036C] and SUR1 [YPL057C]) | 12954640, 18296751
r_0751: MIPC synthase | GDP-alpha-D-mannose + inositol-P-ceramide B (C24) -> GDP + H+ + mannosylinositol phosphorylceramide B (C24) | Golgi | 2.-.-.-, 2.4.-.- | (CSG2 [YBR036C] and CSH1 [YBR161W]) or (CSG2 [YBR036C] and SUR1 [YPL057C]) | 12954640, 18296751
r_0752: MIPC synthase | GDP-alpha-D-mannose + inositol-P-ceramide B (C26) -> GDP + H+ + mannosylinositol phosphorylceramide B (C26) | Golgi | 2.-.-.-, 2.4.-.- | (CSG2 [YBR036C] and CSH1 [YBR161W]) or (CSG2 [YBR036C] and SUR1 [YPL057C]) | 12954640, 18296751
r_0753: MIPC synthase | GDP-alpha-D-mannose + inositol-P-ceramide C (C24) -> GDP + H+ + mannosylinositol phosphorylceramide C (C24) | Golgi | 2.-.-.-, 2.4.-.- | (CSG2 [YBR036C] and CSH1 [YBR161W]) or (CSG2 [YBR036C] and SUR1 [YPL057C]) | 12954640, 18296751
r_0754: MIPC synthase | GDP-alpha-D-mannose + inositol-P-ceramide C (C26) -> GDP + H+ + mannosylinositol phosphorylceramide C (C26) | Golgi | 2.-.-.-, 2.4.-.- | (CSG2 [YBR036C] and CSH1 [YBR161W]) or (CSG2 [YBR036C] and SUR1 [YPL057C]) | 12954640, 18296751
r_0755: MIPC synthase | GDP-alpha-D-mannose + inositol-P-ceramide D (C24) -> GDP + H+ + mannosylinositol phosphorylceramide D (C24) | Golgi | 2.-.-.-, 2.4.-.- | (CSG2 [YBR036C] and CSH1 [YBR161W]) or (CSG2 [YBR036C] and SUR1 [YPL057C]) | 12954640, 18296751
r_0756: MIPC synthase | GDP-alpha-D-mannose + inositol-P-ceramide D (C26) -> GDP + H+ + mannosylinositol phosphorylceramide D (C26) | Golgi | 2.-.-.-, 2.4.-.- | (CSG2 [YBR036C] and CSH1 [YBR161W]) or (CSG2 [YBR036C] and SUR1 [YPL057C]) | 12954640, 18296751
r_0763: N-formyltyrosine oxidase | H+ + 2 N-formyl-L-tyrosine + NADPH -> N,N'-diformyldityrosine + NADP(+) | cytoplasm | 1.14.14.- | DIT2 [YDR402C] and DIT1 [YDR403W] | 8706696
r_0963: quinone oxidoreductase | 2-hexaprenyl-6-methoxy-3-methyl-1,4-benzoquinone + H+ + NADH + oxygen -> 2-hexaprenyl-5-hydroxy-6-methoxy-3-methyl-1,4-benzoquinone + H2O + NAD | mitochondrion | 1.14.13.-, 2.1.1.114, 2.1.1.201, 2.1.1.64, 2.7.-.- | COQ4 [YDR204W] and COQ8 [YGL119W] and COQ6 [YGR255C] and COQ9 [YLR201C] and COQ5 [YML110C] and COQ3 [YOL096C] and CAT5 [YOR125C] | -
r_0532: hexaprenyldihydroxybenzoate methyltransferase | 2-hexaprenyl-5-hydroxy-6-methoxy-3-methyl-1,4-benzoquinone + H+ + S-adenosyl-L-methionine -> S-adenosyl-L-homocysteine + ubiquinol-6 | mitochondrion | 1.14.13.-, 2.1.1.114, 2.1.1.201, 2.1.1.64, 2.7.-.- | COQ4 [YDR204W] and COQ8 [YGL119W] and COQ6 [YGR255C] and COQ9 [YLR201C] and COQ5 [YML110C] and COQ3 [YOL096C] and CAT5 [YOR125C] | -
r_1037: thioredoxin | H+ + hydrogen peroxide + TRX1 -> 2 H2O + TRX1 disulphide | nucleus | 1.11.1.15 | (TRX2 [YGR209C] and DOT5 [YIL010W]) or (DOT5 [YIL010W] and TRX1 [YLR043C]) | 12730197
r_1095: yUMP synthetase | ribose-5-phosphate + uracil <-> H2O + pseudouridine 5'-phosphate | cytoplasm | 5.4.99.-, 5.4.99.25, 5.4.99.44, 5.4.99.45 | DEG1 [YFL001W] or PUS2 [YGL063W] or PUS4 [YNL292W] or PUS1 [YPL212C] | -
r_2113: spontaneous kynurenic acid to quinaldic acid | 2 H+ + NADPH + kynurenic acid -> H2O + NADP(+) + quinaldic acid | cytoplasm | - | - | 18205391
r_2148: 3-hydroxyacyl-thioester dehydratase (trans-but-2-enoyl-ACP) | 3-hydroxybutanoyl-ACP <-> H2O + trans-but-2-enoyl-ACP | mitochondrion | 4.2.1.- | HTD2 [YHR067W] | 15387819
r_2151: enoyl-ACP reductase (butanoyl-ACP) | H+ + NADPH + trans-but-2-enoyl-ACP -> NADP(+) + butanoyl-ACP | mitochondrion | 1.3.1.104 | ETR1 [YBR026C] | 11509667
r_2143: B-ketoacyl-ACP synthase (3-oxo-hexanoyl-ACP) | carboxyacetyl-ACP + H+ + butanoyl-ACP -> CO2 + ACP1 + 3-oxo-hexanoyl-ACP | mitochondrion | 2.3.1.41 | CEM1 [YER061C] and ACP1 [YKL192C] | 8412701
r_2152: enoyl-ACP reductase (hexanoyl-ACP) | H+ + NADPH + trans-hex-2-enoyl-ACP -> NADP(+) + hexanoyl-ACP | mitochondrion | 1.3.1.104 | ETR1 [YBR026C] | 11509667
r_2144: B-ketoacyl-ACP synthase (3-oxo-octanoyl-ACP) | carboxyacetyl-ACP + H+ + hexanoyl-ACP -> CO2 + ACP1 + 3-oxo-octanoyl-ACP | mitochondrion | 2.3.1.41 | CEM1 [YER061C] and ACP1 [YKL192C] | 8412701
r_2147: 3-oxoacyl-ACP reductase (3-hydroxyoctanoyl-ACP) | H+ + NADPH + 3-oxo-octanoyl-ACP -> NADP(+) + 3-hydroxyoctanoyl-ACP | mitochondrion | 1.1.1.100 | OAR1 [YKL055C] | 9388293
r_2150: 3-hydroxyacyl-thioester dehydratase (trans-oct-2-enoyl-ACP) | 3-hydroxyoctanoyl-ACP <-> H2O + trans-oct-2-enoyl-ACP | mitochondrion | 4.2.1.- | HTD2 [YHR067W] | 15387819
r_2153: enoyl-ACP reductase (octanoyl-ACP) | H+ + NADPH + trans-oct-2-enoyl-ACP -> NADP(+) + octanoyl-ACP | mitochondrion | 1.3.1.104 | ETR1 [YBR026C] | 11509667
r_2194: fatty-acid--CoA ligase (dodecanoate), ER membrane | CoA + ATP + laurate <-> lauroyl-CoA + AMP + diphosphate | endoplasmic reticulum membrane | 6.2.1.3 | FAA1 [YOR317W] | 22345606
r_2154: elongase I (3-oxotetradecanoyl-CoA) | lauroyl-CoA + malonyl-CoA + H+ -> CO2 + CoA + 3-oxotetradecanoyl-CoA | endoplasmic reticulum membrane | 2.3.1.199 | ELO1 [YJL196C] | 22345606
r_2161: B-ketoacyl-CoA reductase ((S)-3-hydroxytetradecanoyl-CoA) | H+ + 3-oxotetradecanoyl-CoA + NADPH -> NADP(+) + (S)-3-hydroxytetradecanoyl-CoA | endoplasmic reticulum membrane | 1.1.1.330 | IFA38 [YBR159W] | 22345606
r_2195: fatty-acid--CoA ligase (tetradecanoate), ER membrane | CoA + ATP + myristate <-> myristoyl-CoA + AMP + diphosphate | endoplasmic reticulum membrane | 6.2.1.3 | FAA4 [YMR246W] or FAA1 [YOR317W] | 22345606
r_2155: elongase I (3-oxopalmitoyl-CoA) | malonyl-CoA + H+ + myristoyl-CoA -> CO2 + CoA + 3-oxopalmitoyl-CoA | endoplasmic reticulum membrane | 2.3.1.199 | ELO1 [YJL196C] | 22345606
r_2162: B-ketoacyl-CoA reductase ((S)-3-hydroxypalmitoyl-CoA) | H+ + 3-oxopalmitoyl-CoA + NADPH -> NADP(+) + (S)-3-hydroxypalmitoyl-CoA | endoplasmic reticulum membrane | 1.1.1.330 | IFA38 [YBR159W] | 22345606
r_2169: B-hydroxyacyl-CoA dehydratase (trans-hexadec-2-enoyl-CoA) | (S)-3-hydroxypalmitoyl-CoA <-> H2O + trans-hexadec-2-enoyl-CoA | endoplasmic reticulum membrane | 4.2.1.134 | PHS1 [YJL097W] | 22345606
r_2176: trans-2-enoyl-CoA reductase (n-C16:0CoA) | H+ + NADPH + trans-hexadec-2-enoyl-CoA -> palmitoyl-CoA + NADP(+) | endoplasmic reticulum membrane | 1.3.1.93 | TSC13 [YDL015C] | 22345606
r_2182: palmitoyl-CoA desaturase (n-C16:0CoA -> n-C16:1CoA), ER membrane | H+ + palmitoyl-CoA + oxygen + NADH -> 2 H2O + palmitoleoyl-CoA(4-) + NAD | endoplasmic reticulum membrane | 1.14.19.1 | OLE1 [YGL055W] | 22345606
r_0131: acyl-CoA:sterol acyltransferase (palmitoleoyl-CoA:episterol), ER membrane | palmitoleoyl-CoA(4-) + episterol <-> CoA + episteryl palmitoleate | endoplasmic reticulum membrane | 2.3.1.26 | ARE1 [YCR048W] | 10672016
r_0132: acyl-CoA:sterol acyltransferase (palmitoleoyl-CoA:ergosterol), ER membrane | palmitoleoyl-CoA(4-) + ergosterol <-> CoA + ergosteryl palmitoleate | endoplasmic reticulum membrane | 2.3.1.26 | ARE1 [YCR048W] or ARE2 [YNR019W] | 10672016